sitosterol degradation to androstenedione in an organism or community that the file does not name
Subsystem of VYCS01-draft (chinnyy/Gapseq_sponge_MAGs), a genome-scale metabolic model of an organism or community that the file does not name. It holds 21 reactions and 3 genes.

1. rxn03796 (rxn03796_c0), EC 2.3.1.16
   CoA + Benzoyl acetyl-CoA ⇌ H+ + Acetyl-CoA + Benzoyl-CoA  (cytosol)
   Genes: contig_1_602206_603249 or contig_1_602161_602661

2. acetyl-CoA:propanoyl-CoA 2-C-acetyltransferase (rxn00676_c0), EC 2.3.1.16
   Acetyl-CoA + Propionyl-CoA ⇌ CoA + 2-Methylacetoacetyl-CoA  (cytosol)
   Genes: contig_1_602206_603249 or contig_1_602161_602661

3. butanoyl-CoA:acetyl-CoA C-butanoyltransferase (rxn00874_c0), EC 2.3.1.16
   Acetyl-CoA + Butyryl-CoA ⇌ CoA + 3-Oxohexanoyl-CoA  (cytosol)
   Genes: contig_1_602206_603249 or contig_1_602161_602661

4. Octanoyl-CoA:acetyl-CoA C-acyltransferase (rxn02680_c0), EC 2.3.1.16
   Acetyl-CoA + Octanoyl-CoA ⇌ CoA + 3-Oxodecanoyl-CoA  (cytosol)
   Genes: contig_1_602206_603249 or contig_1_602161_602661

5. myristoyl-CoA:acetylCoA C-myristoyltransferase (rxn02804_c0), EC 2.3.1.16
   Acetyl-CoA + Myristoyl-CoA ⇌ CoA + 3-Oxopalmitoyl-CoA  (cytosol)
   Genes: contig_1_602206_603249 or contig_1_602161_602661

6. Decanoyl-CoA:acetyl-CoA C-acyltransferase (rxn03243_c0), EC 2.3.1.16
   Acetyl-CoA + Decanoyl-CoA ⇌ CoA + 3-Oxododecanoyl-CoA  (cytosol)
   Genes: contig_1_602206_603249 or contig_1_602161_602661

7. Hexanoyl-CoA:acetyl-CoA C-acyltransferase (rxn03248_c0), EC 2.3.1.16
   Acetyl-CoA + Hexanoyl-CoA ⇌ CoA + 3-Oxooctanoyl-CoA  (cytosol)
   Genes: contig_1_602206_603249 or contig_1_602161_602661

8. Acyl-CoA:acetyl-CoA C-acyltransferase (rxn05831_c0), EC 2.3.1.16
   Acetyl-CoA + Acyl-CoA ⇌ CoA + 3-Oxoacyl-CoA  (cytosol)
   Genes: contig_1_602206_603249 or contig_1_602161_602661

9. Lauroyl-CoA:acetyl-CoA C-acyltransferase (rxn06510_c0), EC 2.3.1.16
   Acetyl-CoA + Lauroyl-CoA ⇌ CoA + 3-Oxotetradecanoyl-CoA  (cytosol)
   Genes: contig_1_602206_603249 or contig_1_602161_602661

10. rxn07681 (rxn07681_c0), EC 2.3.1.16
   Acetyl-CoA + OPC6-CoA ⇌ CoA + 3-Oxo-OPC8-CoA  (cytosol)
   Genes: contig_1_602206_603249 or contig_1_602161_602661

11. rxn07685 (rxn07685_c0), EC 2.3.1.16
   Acetyl-CoA + OPC4-CoA ⇌ CoA + 3-Oxo-OPC6-CoA  (cytosol)
   Genes: contig_1_602206_603249 or contig_1_602161_602661

12. rxn07689 (rxn07689_c0), EC 2.3.1.16
   Acetyl-CoA + (+)-7-Isojasmonic acid CoA ⇌ CoA + 3-Oxo-OPC4-CoA  (cytosol)
   Genes: contig_1_602206_603249 or contig_1_602161_602661

13. rxn07727 (rxn07727_c0), EC 2.3.1.16
   Acetyl-CoA + (4Z,7Z,10Z,13Z,16Z,19Z)-Docosahexaenoyl-CoA ⇌ CoA + (6Z,9Z,12Z,15Z,18Z,21Z)-3-Oxotetracosahexa-6,9,12,15,18,21-enoyl-CoA  (cytosol)
   Genes: contig_1_602206_603249 or contig_1_602161_602661

14. rxn07743 (rxn07743_c0), EC 2.3.1.16
   Acetyl-CoA + (4Z,7Z,10Z,13Z,16Z)-Docosapentaenoyl-CoA ⇌ CoA + (6Z,9Z,12Z,15Z,18Z)-3-Oxotetracosapenta-6,9,12,15,18-enoyl-CoA  (cytosol)
   Genes: contig_1_602206_603249 or contig_1_602161_602661

15. 7-methyl-3-oxo-6-octenoyl-CoA:acetyl-CoA C-acyltransferase (rxn07880_c0), EC 2.3.1.16
   CoA + 7-Methyl-3-oxo-6-octenoyl-CoA ⇌ Acetyl-CoA + 5-Methylhex-4-enoyl-CoA  (cytosol)
   Genes: contig_1_602206_603249 or contig_1_602161_602661

16. 3-methylcrotonyl-CoA:acetyl-CoA C-acyltransferase (rxn07884_c0), EC 2.3.1.16
   CoA + 5-Methyl-3-oxo-4-hexenoyl-CoA ⇌ H+ + Acetyl-CoA + Dimethylacryloyl-CoA  (cytosol)
   Genes: contig_1_602206_603249 or contig_1_602161_602661

17. 3-ketoacyl-CoA thiolase (rxn08767_c0), EC 2.3.1.16
   CoA + 3-Oxostearoyl-CoA → H+ + Acetyl-CoA + Palmitoyl-CoA  (cytosol)
   Genes: contig_1_602206_603249 or contig_1_602161_602661

18. 3alpha,7alpha,12alpha-trihydroxy-5beta-cholanoyl-CoA:propanoyl-CoA C-acyltransferase (rxn02639_c0), EC 2.3.1.176, 2.3.1.154
   Propionyl-CoA + Choloyl-CoA ⇌ CoA + 3alpha,7alpha,12alpha-Trihydroxy-5beta-24-oxocholestanoyl-CoA  (cytosol)
   Genes: contig_1_602164_603243

19. acetyl-CoA C-acyltransferase, putative / 3-ketoacyl-CoA thiolase, putative (rxn03288_c0), EC 2.3.1.16
   CoA + 3alpha,7alpha-Dihydroxy-5beta-24-oxocholestanoyl-CoA → Propionyl-CoA + Chenodeoxyglycocholoyl-CoA  (cytosol)
   Genes: contig_1_602206_603249 or contig_1_602161_602661

20. 4,8,12-Trimethyltridecanoyl-CoA:propanoyl-CoA C2-4,8,12-trimethyltridecanoyltransferase (rxn03636_c0), EC 2.3.1.176, 2.3.1.154
   Propionyl-CoA + 4,8,12-Trimethyltridecanoyl-CoA ⇌ CoA + 3-Oxopristanoyl-CoA  (cytosol)
   Genes: contig_1_602164_603243

21. Propanoyl-CoA:acetyl-CoA C-acyltransferase (rxn14138_c0), EC 2.3.1.176, 2.3.1.154
   Propionyl-CoA + Chenodeoxycholoyl-CoA ⇌ CoA + 3alpha,7alpha-Dihydroxy-5beta-24-oxocholestanoyl-CoA  (cytosol)
   Genes: contig_1_602164_603243